Tryptophan metabolism in Homo sapiens
Subsystem of blankName (saracardoso/Metabolic_Models), a genome-scale metabolic model of Homo sapiens. It holds 14 reactions and 19 genes.

reaction | equation | compartment | EC | gene rule | PMID
MAR03164 | crotonyl-CoA + H2O -> (S)-3-hydroxybutyryl-CoA | mitochondria | 4.2.1.17 | HADHA and EHHADH and ECHS1 | 1735445, 8012501, 8188243, 13295248
MAR03166 | (S)-3-hydroxybutyryl-CoA + NAD+ -> acetoacetyl-CoA + H+ + NADH | mitochondria | 1.1.1.35, 1.1.1.211 | HSD17B10 and HADHA and HADH | 10231530, 10329704, 1651711, 1735445, 6773478, 7150615, 8188243, 8687463, 9553139, 8687463, 10231530
MAR03885 | acetoacetyl-CoA + CoA <-> 2 acetyl-CoA | mitochondria | 2.3.1.9 | ACAT1 | 10064897, 10806397, 1121274, 11330060, 15733928, 1679347, 16927236, 17236799, 1735445, 1979337, 3194209, 6131897, 6378901, 7911016, 8241273, 3709573
MAR04250 | 2-amino-3-carboxymuconate semialdehyde -> H+ + H2O + quinolinate | cytosol | - | - | - Closed in the default model.
MAR08091 | 3-hydroxy-L-kynurenine + H+ -> 3-hydroxykynurenamine + CO2 | cytosol | 4.1.1.28 | DDC | - Closed in the default model.
MAR08092 | 3-hydroxykynurenamine + O2 -> 4,8-dihydroxyquinoline + H+ + H2O2 + NH3 | cytosol | 1.4.3.4 | MAOB or MAOA | - Closed in the default model.
MAR08563 | H2O + indole-3-acetaldehyde + NAD+ -> 2 H+ + indoleacetate + NADH | mitochondria | 1.2.1.4, 1.2.1.5 | ALDH2 or ALDH1B1 or ALDH7A1 | - Closed in the default model.
MAR08564 | AKG + kynurenine -> 4-(2-aminophenyl)-2,4-dioxobutanoate + glutamate | cytosol | 2.6.1.7 | AADAT or KYAT3 or KYAT1 | - Closed in the default model.
MAR08565 | 4-(2-aminophenyl)-2,4-dioxobutanoate -> 4-hydroxy-2-quinolinecarboxylic acid + H2O | cytosol | - | - | - Closed in the default model.
MAR08566 | H+ + melatonin + NADPH + O2 -> 6-hydroxymelatonin + H2O + NADP+ | cytosol | 1.14.14.1 | CYP1B1 or CYP1A1 or CYP1A2 or CYP2C19 | - Closed in the default model.
MAR03119: RE2426C | H2O + melatonin -> 6-hydroxymelatonin + 2 H+ | cytosol | 3.4.21.59 | - | 12044950 Closed in the default model.
MAR03120: RE2439C | 4 H+ + 3 melatonin + 4 O2- -> 3 formyl-N-acetyl-5-methoxykynurenamine + 2 H2O | cytosol | 2.5.1.18 | - | 12044950
MAR03168: RE2601C | H2O + melatonin -> H+ + melatonin radical | cytosol | 3.4.15.1 | - | 12044950 Closed in the default model.
MAR03255: RE2746C | melatonin radical -> cyclic-3-hydroxymelatonin + H+ | cytosol | - | - | 12044950 Closed in the default model.

Genes: HADHA, EHHADH, ECHS1, HSD17B10, HADH, ACAT1, DDC, MAOB, MAOA, ALDH2, ALDH1B1, ALDH7A1, AADAT, KYAT3, KYAT1, CYP1B1, CYP1A1, CYP1A2, CYP2C19